A KEGG organism pathway
Organism: Bacillus sp. E25 (Prokaryotes > Bacteria > Bacilli > Bacillus)
Derived from the reference map by orthology, which does not show that the pathway is active here.

Genes
* DPQ26_24265: 5-formyltetrahydrofolate cyclo-ligase [K01934; EC 6.3.3.2]
* DPQ26_11125: dihydrofolate reductase [K00287; EC 1.5.1.3]
* DPQ26_29550: serine hydroxymethyltransferase [K00600; EC 2.1.2.1]
* DPQ26_11120: thymidylate synthase [K00560; EC 2.1.1.45]
* DPQ26_13570: homocysteine S-methyltransferase [K00547; EC 2.1.1.10]
* metH (DPQ26_24210): (GenBank) methionine synthase [K00548; EC 2.1.1.13]

This pathway is Folate transport and metabolism - Bacillus sp. E25.
KEGG pathway baez04981
Class: Organismal Systems > Digestive system
